Gut microbiome atlas model msp_0383: Steroid hormone biosynthesis
Organism: Dialister succinatiphilus (metagenomic species pangenome msp_0383)
7 reactions.
The model file names no subsystems; reactions are grouped by the subsystem or pathway that their identifiers have in BiGG, VMH, KEGG or MetaCyc, so a group may be only a fragment of its pathway.

1. Estrone 3-sulfate sulfohydrolase, EC 3.1.6.1
   H2O + Estrone 3-sulfate -> Sulfate + H+ + Estrone  (cytosol)

2. rxn03258, EC 2.1.1.6
   S-Adenosyl-L-methionine + 2-Hydroxyestrone -> S-Adenosyl-homocysteine + H+ + 2-Methoxyestrone  (cytosol)

3. rxn03260, EC 2.1.1.-
   S-Adenosyl-L-methionine + 2-OH-Estradiol -> S-Adenosyl-homocysteine + H+ + 2-Methoxyestradiol-17beta  (cytosol)

4. Cortolone:NAD+ oxidoreductase, EC 1.1.1.53
   NADH + H+ + Urocortisone -> NAD + Cortolone  (cytosol)

5. Cortol:NAD+ oxidoreductase, EC 1.1.1.53
   NADH + H+ + Urocortisol -> NAD + Cortol  (cytosol)

6. 3alpha,20alpha,21-Trihydroxy-5beta-pregnane-11-one:NAD+, EC 1.1.1.53
   NADH + H+ + 5beta-Pregnane-3alpha,21-diol-11,20-dione -> NAD + 3alpha,20alpha,21-Trihydroxy-5beta-pregnane-11-one  (cytosol)

7. Pregnanediol:NAD+ oxidoreductase, EC 1.1.1.53
   NADH + H+ + 3alpha-Hydroxy-5beta-pregnane-20-one -> NAD + Diol  (cytosol)